Gut microbiome atlas model msp_0092: Glycolysis / Gluconeogenesis
Organism: Sutterella wadsworthensis 1 (metagenomic species pangenome msp_0092)
15 reactions.
The model file names no subsystems; reactions are grouped by the subsystem or pathway that their identifiers have in BiGG, VMH, KEGG or MetaCyc, so a group may be only a fragment of its pathway.

1. pyruvate:thiamin diphosphate acetaldehydetransferase, EC 1.2.4.1, 2.2.1.6, 4.1.1.1
   Pyruvate + TPP + H+ => CO2 + 2-Hydroxyethyl-ThPP  (cytosol)

2. 2-Phospho-D-glycerate hydro-lyase, EC 4.2.1.11
   2-Phospho-D-glycerate <=> H2O + Phosphoenolpyruvate  (cytosol)

3. (S)-Lactate:NAD+ oxidoreductase, EC 1.1.1.27
   NADH + Pyruvate + H+ => NAD + L-Lactate  (cytosol)

4. Acetaldehyde:NAD+ oxidoreductase, EC 1.2.1.3, 1.2.1.5
   H2O + NAD + Acetaldehyde => NADH + Acetate + 2 H+  (cytosol)

5. Acetate:CoA ligase (AMP-forming), EC 6.2.1.1
   ATP + CoA + Acetate + H+ => PPi + AMP + Acetyl-CoA  (cytosol)

6. alpha-D-Glucose 1-phosphate 1,6-phosphomutase, EC 5.4.2.2, 5.4.2.5
   Glucose-1-phosphate <=> D-glucose-6-phosphate  (cytosol)

7. alpha-D-Glucose 6-phosphate ketol-isomerase, EC 5.1.3.15, 5.3.1.9
   D-glucose-6-phosphate <=> beta-D-Glucose 6-phosphate  (cytosol)

8. beta-D-Glucose 6-phosphate ketol-isomerase, EC 5.3.1.9
   beta-D-Glucose 6-phosphate <=> D-fructose-6-phosphate  (cytosol)

9. D-Glyceraldehyde-3-phosphate ketol-isomerase, EC 5.3.1.1
   Glyceraldehyde3-phosphate <=> Glycerone-phosphate  (cytosol)

10. D-Glyceraldehyde-3-phosphate:NAD+ oxidoreductase(phosphorylating), EC 1.2.1.12, 1.2.1.13, 1.2.1.59
   NAD + Phosphate + Glyceraldehyde3-phosphate <=> NADH + 1,3-Bisphospho-D-glycerate  (cytosol)

11. ATP:3-phospho-D-glycerate 1-phosphotransferase, EC 2.7.2.3
   ADP + 1,3-Bisphospho-D-glycerate => ATP + H+ + 3-Phosphoglycerate  (cytosol)

12. 2-Phospho-D-glycerate 2,3-phosphomutase, EC 5.4.2.1, 5.4.2.4
   2-Phospho-D-glycerate <=> 3-Phosphoglycerate  (cytosol)

13. Arbutin 6-phosphate glucohydrolase, EC 3.2.1.86
   H2O + Arbutin-6P => Quinol + beta-D-Glucose 6-phosphate  (cytosol)

14. Salicin 6-phosphate glucohydrolase, EC 3.2.1.86
   H2O + Salicin-6P => beta-D-Glucose 6-phosphate + Saligenin  (cytosol)

15. pyruvate:ferredoxin 2-oxidoreductase (CoA-acetylating), EC 1.2.7.1
   CoA + Pyruvate + 2 Oxidizedferredoxin => CO2 + Acetyl-CoA + 2 H+ + 2 Reducedferredoxin  (cytosol)